Glycolysis / Gluconeogenesis in [Enterobacter] lignolyticus SCF1
Subsystem of KBase model GCF_000164865.1, a genome-scale metabolic model of [Enterobacter] lignolyticus SCF1. It holds 23 reactions and 39 genes.
The model file names no subsystems; reactions are grouped by the subsystem or pathway that their identifiers have in BiGG, VMH, KEGG or MetaCyc, so a group may be only a fragment of its pathway.

reaction | equation | compartment | EC | gene rule | PMID
rxn00247_c0: ATP:oxaloacetate carboxy-lyase (transphosphorylating;phosphoenolpyruvate-forming) | ATP + Oxaloacetate -> ADP + CO2 + Phosphoenolpyruvate | cytosol | 4.1.1.49 | ENTCL_RS01665 | -
rxn00148_c0: ATP:pyruvate 2-O-phosphotransferase | ATP + Pyruvate <-> ADP + Phosphoenolpyruvate + H+ | cytosol | 2.7.1.40 | ENTCL_RS10615 and ENTCL_RS09670 | -
rxn00459_c0: 2-phospho-D-glycerate hydro-lyase (phosphoenolpyruvate-forming) | 2-Phospho-D-glycerate <-> H2O + Phosphoenolpyruvate | cytosol | 4.2.1.11 | ENTCL_RS04670 | -
rxn03482_c0: Salicin 6-phosphate glucohydrolase | H2O + Salicin-6P -> beta-D-Glucose 6-phosphate + Saligenin | cytosol | 3.2.1.86 | ENTCL_RS04950 or (ENTCL_RS14920 and ENTCL_RS04255 and ENTCL_RS06335) | -
rxn02380_c0: beta-D-Glucose 6-phosphate ketol-isomerase | beta-D-Glucose 6-phosphate <-> D-fructose-6-phosphate | cytosol | 5.3.1.9 | ENTCL_RS18445 and ENTCL_RS20685 | -
rxn01169_c0: ATP:beta-D-glucose 6-phosphotransferase | ATP + beta-D-Glucose <-> ADP + H+ + beta-D-Glucose 6-phosphate | cytosol | 2.7.1.1, 2.7.1.2 | ENTCL_RS06780 | -
rxn01977_c0: alpha-D-Glucose 6-phosphate ketol-isomerase | D-glucose-6-phosphate <-> beta-D-Glucose 6-phosphate | cytosol | 5.1.3.15, 5.3.1.9 | ENTCL_RS18445 and ENTCL_RS20685 | -
rxn00781_c0: D-Glyceraldehyde-3-phosphate:NAD+ oxidoreductase(phosphorylating) | NAD + Phosphate + Glyceraldehyde3-phosphate <-> NADH + H+ + 1,3-Bisphospho-D-glycerate | cytosol | 1.2.1.12, 1.2.1.59 | ENTCL_RS10090 and ENTCL_RS11055 and ENTCL_RS13020 | -
rxn01100_c0: ATP:3-phospho-D-glycerate 1-phosphotransferase | ATP + 3-Phosphoglycerate <-> ADP + 1,3-Bisphospho-D-glycerate | cytosol | 2.7.2.3 | ENTCL_RS04140 | -
rxn01103_c0: 3-Phospho-D-glyceroyl phosphate phosphohydrolase | H2O + 1,3-Bisphospho-D-glycerate -> Phosphate + H+ + 3-Phosphoglycerate | cytosol | 3.6.1.7 | ENTCL_RS14065 | -
rxn01106_c0: 2-Phospho-D-glycerate 2,3-phosphomutase | 2-Phospho-D-glycerate <-> 3-Phosphoglycerate | cytosol | 5.4.2.1, 5.4.2.11, 5.4.2.12 | (ENTCL_RS15270 and ENTCL_RS18615) or ENTCL_RS00660 | -
rxn00499_c0: (S)-Lactate:NAD+ oxidoreductase | NAD + L-Lactate <-> NADH + Pyruvate + H+ | cytosol | 1.1.1.27 | ENTCL_RS00695 | -
rxn00011_c0: pyruvate:thiamin diphosphate acetaldehydetransferase (decarboxylating) | Pyruvate + TPP + H+ -> CO2 + 2-Hydroxyethyl-ThPP | cytosol | 1.2.4.1, 2.2.1.6, 4.1.1.1 | ENTCL_RS06770 or (ENTCL_RS00145 and ENTCL_RS21405 and ENTCL_RS00140 and ENTCL_RS18215 and ENTCL_RS18220 and ENTCL_RS21410) or ENTCL_RS18050 | -
rxn02342_c0: 2-(alpha-Hydroxyethyl)thiamine diphosphate:lipoamide | Lipoamide + 2-Hydroxyethyl-ThPP <-> TPP + S-Acetyldihydrolipoamide | cytosol | 1.2.4.1 | ENTCL_RS18050 | -
rxn00544_c0: rxn00544 | TPP + Acetaldehyde <-> 2-Hydroxyethyl-ThPP | cytosol | 4.1.1.1 | ENTCL_RS06770 | -
rxn01871_c0: acetyl-CoA:enzyme N6-(dihydrolipoyl)lysine S-acetyltransferase | Acetyl-CoA + Dihydrolipoamide <-> CoA + S-Acetyldihydrolipoamide | cytosol | 2.3.1.12 | ENTCL_RS18045 | -
rxn00747_c0: D-glyceraldehyde-3-phosphate aldose-ketose-isomerase | Glyceraldehyde3-phosphate <-> Glycerone-phosphate | cytosol | 5.3.1.1 | ENTCL_RS00465 | -
rxn08615_c0: glycogen synthase (ADPGlc) | ADPglucose + glycogen(n-1) <-> ADP + Glycogen | cytosol | 2.4.1.21 | ENTCL_RS01560 | -
rxn03481_c0: Arbutin 6-phosphate glucohydrolase | H2O + Arbutin-6P -> Quinol + beta-D-Glucose 6-phosphate | cytosol | 3.2.1.86 | ENTCL_RS04950 or (ENTCL_RS14920 and ENTCL_RS04255 and ENTCL_RS06335) | -
rxn00543_c0: Ethanol:NAD+ oxidoreductase | NAD + Ethanol <-> NADH + H+ + Acetaldehyde | cytosol | 1.1.1.1, 1.1.1.71 | ENTCL_RS06185 and ENTCL_RS10345 and ENTCL_RS19380 | -
rxn00506_c0: Acetaldehyde:NAD+ oxidoreductase | H2O + NAD + Acetaldehyde -> NADH + Acetate + 2 H+ | cytosol | 1.2.1.3, 1.2.1.5 | ENTCL_RS13810 and ENTCL_RS03785 | -
rxn00175_c0: Acetate:CoA ligase (AMP-forming) | ATP + CoA + Acetate <-> PPi + AMP + Acetyl-CoA + H+ | cytosol | 6.2.1.1 | ENTCL_RS20430 | -
rxn01171_c0: D-glucose 1-epimerase | D-Glucose <-> beta-D-Glucose | cytosol | 5.1.3.3 | ENTCL_RS15265 and ENTCL_RS06200 | -

Genes: ENTCL_RS01665, ENTCL_RS18050, ENTCL_RS06770, ENTCL_RS10615, ENTCL_RS09670, ENTCL_RS04950, ENTCL_RS14920, ENTCL_RS04255, ENTCL_RS06335, ENTCL_RS10090, ENTCL_RS11055, ENTCL_RS13020, ENTCL_RS13810, ENTCL_RS03785, ENTCL_RS18445, ENTCL_RS20685, ENTCL_RS00695, ENTCL_RS00465, ENTCL_RS01560, ENTCL_RS18045, ENTCL_RS06780, ENTCL_RS04140, ENTCL_RS15270, ENTCL_RS18615, ENTCL_RS00660, ENTCL_RS14065, ENTCL_RS06185, ENTCL_RS10345, ENTCL_RS19380, ENTCL_RS00145, ENTCL_RS21405, ENTCL_RS00140, ENTCL_RS18215, ENTCL_RS18220, ENTCL_RS21410, ENTCL_RS04670, ENTCL_RS20430, ENTCL_RS15265, ENTCL_RS06200